Glycine, serine and threonine metabolism in Paenibacillus mucilaginosus (strain KNP414)
Subsystem of Path2Models BMID000000141518, a genome-scale metabolic model of Paenibacillus mucilaginosus (strain KNP414). It holds 32 reactions and 60 genes.
The model assigns no subsystems; reactions are grouped by the KEGG pathway of their KEGG reaction, so a group may be only a fragment of its pathway. Arrows are two-way because the pipeline did not curate directions.

reaction | equation | compartment | EC | gene rule | PMID
MNXR30981_i: L-2,4-diaminobutyrate:2-oxoglutarate 4-aminotransferase | 2-oxoglutarate + L-2,4-diazaniumylbutyrate <-> L-aspartate 4-semialdehyde + L-glutamate | intracellular | 2.6.1.-, 2.6.1.76 | KNP414_05130 or KNP414_07060 or MetaCyc_GJD1_5130_MONOMER | -
MNXR832_i: L-Aspartate-4-semialdehyde:NADP+ oxidoreductase (phosphorylating) | H(+) + 4-phosphonato-L-aspartic acid(2-) + NADPH <-> L-aspartate 4-semialdehyde + NADP(+) + phosphate | intracellular | 1.2.1.11 | KNP414_05758 or KNP414_06141 or MetaCyc_GJD1_6141_MONOMER | -
MNXR3044_i: L-Homoserine:NAD+ oxidoreductase | H(+) + NADH(2-) + L-aspartate 4-semialdehyde <-> L-homoserine zwitterion + NAD(+) | intracellular | 1.1.1.3 | KNP414_06428 | -
MNXR3047_i: ATP:L-homoserine O-phosphotransferase | H(+) + O-phosphonato-L-homoserine(2-) + ADP <-> ATP + L-homoserine zwitterion | intracellular | 2.7.1.39 | KNP414_03972 or KNP414_06427 or MetaCyc_GJD1_6427_MONOMER | -
MNXR3045_i: L-homoserine:NADP+ oxidoreductase | H(+) + L-aspartate 4-semialdehyde + NADPH <-> L-homoserine zwitterion + NADP(+) | intracellular | 1.1.1.3 | KNP414_06428 | -
MNXR947_i: p-Cumic alcohol:NADP+ oxidoreductase | H2O + betaine aldehyde + NADP(+) <-> 2 H(+) + betaine + NADPH | intracellular | 1.2.1.8 | KNP414_07441 | -
MNXR946_i: p-cumic alcohol:NAD+ oxidoreductase | H2O + betaine aldehyde + NAD(+) <-> 2 H(+) + NADH(2-) + betaine | intracellular | 1.2.1.3, 1.2.1.8 | KNP414_07441 | -
MNXR949_i: Trimethylaminoacetate:L-homosysteine S-methyltransferase | homocysteine zwitterion + betaine <-> N,N-dimethylglycine zwitterion + L-methionine zwitterion | intracellular | 2.1.1.5 | KNP414_02921 or KNP414_04334 or KNP414_04838 or KNP414_05916 | -
MNXR4184_i: 3-Phospho-D-glycerate:NAD+ 2-oxidoreductase | H(+) + NADH(2-) + 3-phospho-hydroxypyruvate <-> 3-phospho-D-glycerate + NAD(+) | intracellular | 1.1.1.95 | KNP414_02744 or MetaCyc_GJD1_2744_MONOMER | -
MNXR4195_i: 2-Phospho-D-glycerate 2,3-phosphomutase | 3-phospho-D-glycerate <-> 2-phospho-D-glycerate | intracellular | 5.4.2.1, 5.4.2.4 | KNP414_00220 or KNP414_00353 or KNP414_02208 or KNP414_02803 or KNP414_03168 or MetaCyc_GJD1_353_MONOMER or MetaCyc_GJD1_2657_MONOMER or MetaCyc_GJD1_2803_MONOMER or MetaCyc_GJD1_3168_MONOMER or MetaCyc_GJD1_6143_MONOMER | -
MNXR2757_i: ATP:(R)-glycerate 2-phosphotransferase | H(+) + 2-phospho-D-glycerate + ADP <-> D-glycerate + ATP | intracellular | 2.7.1.165, 2.7.1.31 | MetaCyc_GJD1_1818_MONOMER or MetaCyc_GJD1_4894_MONOMER | -
MNXR2756_i: ATP:(R)-glycerate 3-phosphotransferase | H(+) + 3-phospho-D-glycerate + ADP <-> D-glycerate + ATP | intracellular | 2.7.1.31 | KNP414_01818 or KNP414_04894 or MetaCyc_GJD1_1818_MONOMER or MetaCyc_GJD1_4894_MONOMER | -
MNXR3016_i: D-Glycerate:NADP+ 2-oxidoreductase | H(+) + 3-hydroxypyruvate + NADPH <-> D-glycerate + NADP(+) | intracellular | 1.1.1.79, 1.1.1.81, 1.1.1.92 | MetaCyc_GJD1_1817_MONOMER | -
MNXR2572_i: dihydrolipoylprotein:NAD+ oxidoreductase | H(+) + NADH(2-) + lipoylprotein <-> dihydrolipoylprotein + NAD(+) | intracellular | 1.8.1.4 | KNP414_02693 or KNP414_06346 | -
MNXR55550_i: S-aminomethyldihydrolipoylprotein:(6S)-tetrahydrofolate aminomethyltransferase (ammonia-forming) | NH4(+) + dihydrolipoylprotein + (6R)-5,10-methylenetetrahydrofolate <-> (6S)-5,6,7,8-tetrahydrofolate + S(8)-aminomethyldihydrolipoylprotein | intracellular | 2.1.2.10 | KNP414_07401 or KNP414_00043 | -
MNXR55549_i: glycine:lipoylprotein oxidoreductase (decarboxylating and acceptor-aminomethylating) | CO(2) + S(8)-aminomethyldihydrolipoylprotein <-> glycine + lipoylprotein | intracellular | 1.4.4.2 | KNP414_07402 or KNP414_07403 | -
MNXR2619_i: 5,10-Methylenetetrahydrofolate:glycine hydroxymethyltransferase | (6R)-5,10-methylenetetrahydrofolate + H2O + glycine <-> L-serine + (6S)-5,6,7,8-tetrahydrofolate | intracellular | 2.1.2.1 | KNP414_00043 or KNP414_07401 or MetaCyc_GJD1_43_MONOMER | -
MNXR4812_i: L-serine ammonia-lyase | NH4(+) + pyruvate <-> L-serine | intracellular | 4.2.1.13, 4.3.1.15, 4.3.1.17, 4.3.1.19 | KNP414_05049 or KNP414_05050 or KNP414_06600 or MetaCyc_GJD1_6600_MONOMER | -
MNXR58187_i: CDP-diacylglycerol:L-serine 3-phosphatidyltransferase | H(+) + CMP + 3-sn-phosphatidyl-L-serine <-> a CDP-diacylglycerol + L-serine | intracellular | 2.7.8.8 | KNP414_07550 or MetaCyc_GJD1_7559_MONOMER | -
MNXR5139_i: L-serine hydro-lyase [adding 1-C-(indol-3-yl)glycerol 3-phosphate; L-tryptophan and glyceraldehyde-3-phosphate-forming] | H2O + D-glyceraldehyde 3-phosphate + L-tryptophan zwitterion <-> L-serine + (1S,2R)-1-C-(indol-3-yl)glycerol 3-phosphate(2-) | intracellular | 4.2.1.20 | KNP414_02796 or KNP414_02797 | -
MNXR5465_i: L-Serine:glyoxylate aminotransferase | L-serine + glyoxylate <-> glycine + 3-hydroxypyruvate | intracellular | 2.6.1.45 | KNP414_00043 or MetaCyc_GJD1_3240_MONOMER | -
MNXR2774_i: glycine:oxygen oxidoreductase (deaminating) | H2O + glycine + dioxygen <-> NH4(+) + hydrogen peroxide + glyoxylate | intracellular | 1.4.3.19, 1.4.3.3 | MetaCyc_GJD1_1515_MONOMER | -
MNXR5058_i: L-threonine ammonia-lyase (2-oxobutanoate-forming) | NH4(+) + 2-oxobutanoate <-> L-threonine zwitterion | intracellular | 4.3.1.19 | KNP414_06600 | -
MNXR5064_i: O-phospho-L-homoserine phosphate-lyase (adding water;L-threonine-forming) | O-phosphonato-L-homoserine(2-) + H2O <-> L-threonine zwitterion + phosphate | intracellular | 4.2.3.1, 4.2.99.2 | KNP414_02856 or KNP414_03493 or KNP414_06872 or MetaCyc_GJD1_2856_MONOMER | -
MNXR5057_i: L-threonine:NAD+ oxidoreductase | 2 H(+) + NADH(2-) + L-2-amino-3-oxobutanoate <-> L-threonine zwitterion + NAD(+) | intracellular | 1.1.1.103 | - | -
MNXR314_i: aminoacetone:oxygen oxidoreductase(deaminating) | NH4(+) + hydrogen peroxide + methylglyoxal <-> ammonioacetone + H2O + dioxygen | intracellular | 1.4.3.21, 1.4.3.4 | - | -
MNXR4772_i: sarcosine:oxygen oxidoreductase (demethylating) | H2O + sarcosine + dioxygen <-> hydrogen peroxide + glycine + formaldehyde | intracellular | 1.5.3.1 | MetaCyc_GJD1_4974_MONOMER | -
MNXR4486_i: O-phospho-L-serine phosphohydrolase | H2O + O-phospho-L-serine <-> L-serine + phosphate | intracellular | 3.1.3.2, 3.1.3.26, 3.1.3.3, 3.1.3.8 | - | -
MNXR32268_i: 3-Phosphoserine:2-oxoglutarate aminotransferase | 2-oxoglutarate + O-phospho-L-serine <-> 3-phospho-hydroxypyruvate + L-glutamate | intracellular | 2.6.1.52 | KNP414_06705 or MetaCyc_GJD1_6705_MONOMER | -
MNXR861_i: ATP:L-aspartate 4-phosphotransferase | ATP + L-aspartate(1-) <-> 4-phosphonato-L-aspartic acid(2-) + ADP | intracellular | 2.7.2.4 | KNP414_02658 or KNP414_05757 | -
MNXR8729_i: L-2,4-diaminobutanoate carboxy-lyase | H(+) + L-2,4-diazaniumylbutyrate <-> CO(2) + propane-1,3-diamine | intracellular | 4.1.1.86 | KNP414_07059 or MetaCyc_GJD1_7059_MONOMER | -
MNXR7024_i: Creatine amidinohydrolase | H2O + creatine zwitterion <-> urea + sarcosine | intracellular | 3.5.3.3 | - | -